One carbon pool by folate in Thermotoga maritima MSB8
Subsystem of Thermotoga_maritima_MSB8_SEED_model (Waschina/gapseqEval), a genome-scale metabolic model of Thermotoga maritima MSB8. It holds 11 reactions and 7 genes.
The model file names no subsystems; reactions are grouped by the subsystem or pathway that their identifiers have in BiGG, VMH, KEGG or MetaCyc, so a group may be only a fragment of its pathway.

1. 5-methyltetrahydrofolate:NADP+ oxidoreductase, EC 1.5.1.20
   NADP + 5-Methyltetrahydrofolate <=> NADPH + H+ + 5-10-Methylenetetrahydrofolate  (cytosol_0)
   Genes: fig|243274.17.peg.267

2. 5,10-methylenetetrahydrofolate:NADP+ oxidoreductase, EC 1.5.1.5
   NADP + 5-10-Methylenetetrahydrofolate <=> NADPH + 5-10-Methenyltetrahydrofolate  (cytosol_0)
   Genes: fig|243274.17.peg.1776 and fig|243274.17.peg.1776

3. 5,10-Methenyltetrahydrofolate 5-hydrolase(decyclizing), EC 3.5.4.9
   H2O + 5-10-Methenyltetrahydrofolate <=> H+ + 10-Formyltetrahydrofolate  (cytosol_0)
   Genes: fig|243274.17.peg.1775 or (fig|243274.17.peg.1776 and fig|243274.17.peg.1776)

4. Formate:tetrahydrofolate ligase (ADP-forming), EC 6.3.4.3
   ATP + Formate + Tetrahydrofolate <=> ADP + Phosphate + 10-Formyltetrahydrofolate  (cytosol_0)
   Genes: fig|243274.17.peg.1775

5. 5-Formiminotetrahydrofolate ammonia-lyase (cyclizing), EC 4.3.1.4
   NH3 + 5-10-Methenyltetrahydrofolate => 2 H+ + 5-Formiminotetrahydrofolate  (cytosol_0)
   Genes: fig|243274.17.peg.1568

6. rxn03005, EC 2.1.2.2
   2 H+ + Tetrahydrofolate + N-Formyl-GAR <=> H2O + 5-10-Methenyltetrahydrofolate + GAR  (cytosol_0)
   Genes: fig|243274.17.peg.1251

7. S Aminomethyldihydrolipoylprotein 6S tetrahydrofolate aminomethyltransferase ammonia forming, EC 2.1.2.10
   H2O + 5-10-Methenyltetrahydrofolate <=> H+ + 5-Formyltetrahydrofolate  (cytosol_0)
   Genes: fig|243274.17.peg.1251

8. 5-Formyltetrahydrofolate:L-glutamate N-formiminotransferase, EC 2.1.2.5
   L-Glutamate + 5-Formyltetrahydrofolate <=> H+ + Tetrahydrofolate + N-Formyl-L-glutamate  (cytosol_0)
   Genes: fig|243274.17.peg.527

9. 5,6,7,8-Tetrahydrofolate:NADP+ oxidoreductase, EC 1.5.1.3
   NADP + Tetrahydrofolate <=> NADPH + H+ + Dihydrofolate  (cytosol_0)
   Genes: fig|243274.17.peg.1650

10. Dihydrofolate:NADP+ oxidoreductase, EC 1.5.1.3
   NADP + Dihydrofolate <=> NADPH + H+ + Folate  (cytosol_0)
   Genes: fig|243274.17.peg.1650

11. 5-methyltetrahydrofolate:NAD+ oxidoreductase, EC 1.5.1.20
   NAD + 5-Methyltetrahydrofolate <=> NADH + H+ + 5-10-Methylenetetrahydrofolate  (cytosol_0)
   Genes: fig|243274.17.peg.267

Genes: fig|243274.17.peg.267, fig|243274.17.peg.1776, fig|243274.17.peg.527, fig|243274.17.peg.1775, fig|243274.17.peg.1568, fig|243274.17.peg.1251, fig|243274.17.peg.1650